Cardiolipin Biosynthesis CL(10:0/i-13:0/14:0/19:0) (PW182325)

Organism: Homo sapiens
Category: Metabolic

Description
Cardiolipin (CL) is an important component of the inner mitochondrial membrane where it constitutes about 20% of the total lipid composition. It is essential for the optimal function of numerous enzymes that are involved in mitochondrial energy metabolism (Wikipedia). Cardiolipin biosynthesis occurs mainly in the mitochondria, but there also exists an alternative synthesis route for CDP-diacylglycerol that takes place in the endoplasmic reticulum. This second route may supplement this pathway. All membrane-localized enzymes are coloured dark green in the image. First, dihydroxyacetone phosphate (or glycerone phosphate) from glycolysis is used by the cytosolic enzyme glycerol-3-phosphate dehydrogenase [NAD(+)] to synthesize sn-glycerol 3-phosphate. Second, the mitochondrial outer membrane enzyme glycerol-3-phosphate acyltransferase esterifies an acyl-group to the sn-1 position of sn-glycerol 3-phosphate to form 1-acyl-sn-glycerol 3-phosphate (lysophosphatidic acid or LPA). Third, the enzyme 1-acyl-sn-glycerol-3-phosphate acyltransferase converts LPA into phosphatidic acid (PA or 1,2-diacyl-sn-glycerol 3-phosphate) by esterifying an acyl-group to the sn-2 position of the glycerol backbone. PA is then transferred to the inner mitochondrial membrane to continue cardiolipin synthesis. Fourth, magnesium-dependent phosphatidate cytidylyltransferase catalyzes the conversion of PA into CDP-diacylglycerol. Fifth, CDP-diacylglycerol--glycerol-3-phosphate 3-phosphatidyltransferase synthesizes phosphatidylglycerophosphate (PGP). Sixth, phosphatidylglycerophosphatase and protein-tyrosine phosphatase dephosphorylates PGP to form phosphatidylglycerol (PG). Last, cardiolipin synthase catalyzes the synthesis of cardiolipin by transferring a phosphatidyl group from a second CDP-diacylglycerol to PG. It requires a divalent metal cation cofactor.

Proteins
Glycerol-3-phosphate dehydrogenase [NAD(+)], cytoplasmic (GPD1, P21695); 1-Acyl-sn-glycerol-3-phosphate acyltransferase epsilon (AGPAT5, Q9NUQ2); Phosphatidate cytidylyltransferase 2 (CDS2, O95674); CDP-diacylglycerol--glycerol-3-phosphate 3-phosphatidyltransferase, mitochondrial (PGS1, Q32NB8); Phosphatidylglycerophosphatase and protein-tyrosine phosphatase 1 (PTPMT1, Q8WUK0); Cardiolipin synthase (CRLS1, Q9UJA2); Glycerol-3-phosphate acyltransferase

Genes in the diagram
GPAM

Metabolites
Coenzyme A; Cytidine monophosphate; Cytidine triphosphate; Decanoyl-CoA; Dihydroxyacetone phosphate; Glycerol 3-phosphate; Hydrogen Ion; Isotridecanoyl-CoA; LysoPA(10:0/0:0); NAD; NADH; PA(10:0/i-13:0); PG(16:0/16:0); Phosphate; Pyrophosphate; Water

Reactions among these elements
1. Dihydroxyacetone phosphate + NADH => Glycerol 3-phosphate + NAD; catalysed by Glycerol-3-phosphate dehydrogenase [NAD(+)], cytoplasmic (GPD1)
2. Decanoyl-CoA + Glycerol 3-phosphate => Coenzyme A + LysoPA(10:0/0:0); catalysed by Glycerol-3-phosphate acyltransferase (GPAM), glycerol-3-phosphate acyltransferase
3. LysoPA(10:0/0:0) + Isotridecanoyl-CoA => Coenzyme A + PA(10:0/i-13:0); catalysed by 1-Acyl-sn-glycerol-3-phosphate acyltransferase epsilon

References
PMID 16678169, PMID 21173190, PMID 22409430, PMID 18238778